A KEGG organism pathway
Organism: Pandoraea pnomenusa 3kgm (Prokaryotes > Bacteria > Betaproteobacteria > Pandoraea)
Derived from the reference map by orthology, which does not show that the pathway is active here.

## Reactions
- Geranylgeranyl diphosphate => Prephytoene diphosphate. 2 Geranylgeranyl diphosphate <=> Diphosphate + Prephytoene diphosphate (R02065, EC 2.5.1.32). Catalysed by 15-cis-phytoene synthase: U875_10170.
- Prephytoene diphosphate => 15-cis-Phytoene. Prephytoene diphosphate <=> Diphosphate + 15-cis-Phytoene (R04218, EC 2.5.1.32). Catalysed by 15-cis-phytoene synthase: U875_10170.
- Prephytoene diphosphate => 15-cis-Phytoene. Prephytoene diphosphate <=> all-trans-Phytoene + Diphosphate (R07270, EC 2.5.1.32). Catalysed by 15-cis-phytoene synthase: U875_10170.

Name of this pathway: Carotenoid biosynthesis - Pandoraea pnomenusa 3kgm
KEGG pathway ppk00906
Class: Metabolism > Metabolism of terpenoids and polyketides
